Drug metabolism in Escherichia coli O104 H4 str Ec11 4984
Subsystem of AGORA2 Escherichia coli O104 H4 str Ec11 4984, a genome-scale metabolic model of Escherichia coli O104 H4 str Ec11 4984, version 2.01. It holds 185 reactions and 4 genes.

1. 1-hydroxy S-ibuprofen beta-glucuronidase (1HIBUP_S_GLCAASE)
   1-hydroxy S-ibuprofen-glucuronide + H2O → 1-hydroxy S-ibuprofen + D-glucuronate + H+  (cytosol)
   Genes: 1240761.3.377_56.peg

2. 1-OH-midazolam-glucuronide beta-glucuronidase (1HMDGLUC_GLCAASE)
   1-OH-midazolam-glucuronide + H2O → 1-OH-midazolam + D-glucuronate  (cytosol)
   Genes: 1240761.3.377_56.peg

3. 2-hydroxy-atorvastatin-acyl-glucuronide beta-glucuronidase (2HATVACIDGLUC_GLCAASE)
   2-hydroxy-atorvastatin-acyl-glucuronide + H2O → 2-hydroxy-atorvastatin-acid / ortho-hydroxy-atorvastatin acid + D-glucuronate + H+  (cytosol)
   Genes: 1240761.3.377_56.peg

4. 2-hydroxy-atorvastatin-lactone-glucuronide beta-glucuronidase (2HATVLACGLUC_GLCAASE)
   2-hydroxy-atorvastatin-lactone-glucuronide + H2O → 2-hydroxy-atorvastatin-lactone / ortho-hydroxy-atorvastatin lactone + D-glucuronate  (cytosol)
   Genes: 1240761.3.377_56.peg

5. 2-hydroxy-S-ibuprofen beta-glucuronidase (2HIBUP_S_GLCAASE)
   2-hydroxy S-ibuprofen-glucuronide + H2O → 2-hydroxy-S-ibuprofen + D-glucuronate + H+  (cytosol)
   Genes: 1240761.3.377_56.peg

6. 2-Hydroxy Carbamazepine Glucuronide beta-glucuronidase (2OH_CBZ_GLC_GLCAASE)
   2-Hydroxy Carbamazepine Glucuronide + H2O → 2-Hydroxycarbamazepine + D-glucuronate  (cytosol)
   Genes: 1240761.3.377_56.peg

7. 2-Hydroxymetronidazole Glucuronide beta-glucuronidase (2OH_MTZ_GLC_GLCAASE)
   2-Hydroxymetronidazole Glucuronide + H2O → 2-Hydroxymetronidazole + D-glucuronate  (cytosol)
   Genes: 1240761.3.377_56.peg

8. 3-hydroxy S-ibuprofen beta-glucuronidase (3HIBUP_S_GLCAASE)
   3-hydroxy S-ibuprofen-glucuronide + H2O → 3-hydroxy S-ibuprofen + D-glucuronate + H+  (cytosol)
   Genes: 1240761.3.377_56.peg

9. 3-Hydroxy Carbamazepine Glucuronide beta-glucuronidase (3OH_CBZ_GLC_GLCAASE)
   3-Hydroxy Carbamazepine Glucuronide + H2O → 3-Hydroxycarbamazepine + D-glucuronate  (cytosol)
   Genes: 1240761.3.377_56.peg

10. 3-Hydroxydesloratadine Glucuronide beta-glucuronidase (3OH_DLOR_GLC_GLCAASE)
   3-Hydroxydesloratadine Glucuronide + H2O → 3-Hydroxydesloratadine + D-glucuronate  (cytosol)
   Genes: 1240761.3.377_56.peg

11. 3-Hydroxy N-Desethylamiodarone Glucuronide (3-Hydroxy_MDEA_Glc) (M15) beta-glucuronidase (3OH_MDEA_GLC_GLCAASE)
   3-Hydroxy N-Desethylamiodarone Glucuronide (3-Hydroxy_MDEA_Glc) (M15) + H2O → 3-Hydroxy N-Desethylamiodarone (3-Hydroxy_MDEA) (M8) + D-glucuronate  (cytosol)
   Genes: 1240761.3.377_56.peg

12. 3-Hydroxymorphinan O-Glucuronide beta-glucuronidase (3OH_MXN_GLC_GLCAASE)
   3-Hydroxymorphinan O-Glucuronide + H2O → 3-Hydroxymorphinan + D-glucuronate  (cytosol)
   Genes: 1240761.3.377_56.peg

13. 4-Dehydroxytempol 1-O-Glucuronide beta-glucuronidase (4DH_TPNO_1GLC_GLCAASE)
   4-Dehydroxytempol 1-O-Glucuronide + H2O → 4-Dehydroxytempol + D-glucuronate + H+  (cytosol)
   Genes: 1240761.3.377_56.peg

14. 4-OH-midazolam-glucuronide beta-glucuronidase (4HMDGLUC_GLCAASE)
   4-OH-midazolam-glucuronide + H2O → 4-OH-midazolam + D-glucuronate  (cytosol)
   Genes: 1240761.3.377_56.peg

15. 4-Hydroxydiclofenac Glucuronide beta-glucuronidase (4OH_DCF_GLC_GLCAASE)
   4-Hydroxydiclofenac Glucuronide + H2O → 4-Hydroxydiclofenac + D-glucuronate + H+  (cytosol)
   Genes: 1240761.3.377_56.peg

16. 4-Hydroxybenzyl Ketoprofen Glucuronide beta-glucuronidase (4OH_KP_GLC_GLCAASE)
   4-Hydroxybenzyl Ketoprofen Glucuronide + H2O → 4-Hydroxybenzyl Ketoprofen + D-glucuronate + H+  (cytosol)
   Genes: 1240761.3.377_56.peg

17. 4-Hydroxy Levamisole Glucuronide beta-glucuronidase (4OH_LEVOLE_GLC_GLCAASE)
   4-Hydroxy Levamisole Glucuronide + H2O → 4-Hydroxy Levamisole (M1) + D-glucuronate  (cytosol)
   Genes: 1240761.3.377_56.peg

18. 4-Hydroxymethamphetamine Glucuronide beta-glucuronidase (4OH_METH_GLC_GLCAASE)
   4-Hydroxymethamphetamine Glucuronide + H2O → 4-Hydroxymethamphetamine + D-glucuronate + H+  (cytosol)
   Genes: 1240761.3.377_56.peg

19. 4-Hydroxypropranolol Glucuronide beta-glucuronidase (4OH_PROPL_GLC_GLCAASE)
   4-Hydroxypropranolol Glucuronide + H2O → 4-Hydroxypropanolol + D-glucuronate  (cytosol)
   Genes: 1240761.3.377_56.peg

20. 4-Hydroxy Triazolam Glucuronide beta-glucuronidase (4OH_TRZ_GLC_GLCAASE)
   4-Hydroxy Triazolam Glucuronide + H2O → 4-Hydroxytriazolam + D-glucuronate  (cytosol)
   Genes: 1240761.3.377_56.peg

21. 4-Hydroxyvoriconazole Glucuronide beta-glucuronidase (4OH_VCZ_GLC_GLCAASE)
   4-Hydroxyvoriconazole Glucuronide + H2O → 4-Hydroxyvoriconazole + D-glucuronate + H+  (cytosol)
   Genes: 1240761.3.377_56.peg

22. Dihydrouracil Dehydrogenase (NADP) (5,6-dihydro-fluorouracil) (56DFURADH)
   5,6-Dihydro-5-fluorouracil + NADP+ ⇌ 5-Fluorouracil + H+ + NADPH  (cytosol)
   Genes: 1240761.3.1077_36.peg

23. 5-hydroxy-fluvastatin-glucuronide beta-glucuronidase (5OHFVSGLU_GLCAASE)
   5-hydroxy-fluvastatin-glucuronide + H2O → 5-hydroxy-fluvastatin + D-glucuronate  (cytosol)
   Genes: 1240761.3.377_56.peg

24. 5-Hydroxy-Sulfapyridine-O-Glucuronide beta-glucuronidase (5OH_SULFP_GLC_GLCAASE)
   5-Hydroxy-Sulfapyridine-O-Glucuronide + H2O → 5-Hydroxy-Sulfapyridine + D-glucuronate + H+  (cytosol)
   Genes: 1240761.3.377_56.peg

25. 6-beta-OH-gliclazide-glucuronide beta-glucuronidase (6BHGLZGLC_GLCAASE)
   6-beta-OH-gliclazide-glucuronide + H2O → 6-beta-OH-gliclazide + D-glucuronate  (cytosol)
   Genes: 1240761.3.377_56.peg

26. 6-hydroxy-fluvastatin-glucuronide beta-glucuronidase (6OHFVSGLU_GLCAASE)
   6-hydroxy-fluvastatin-glucuronide + H2O → 6-hydroxy-fluvastatin + D-glucuronate  (cytosol)
   Genes: 1240761.3.377_56.peg

27. 7-beta-OH-gliclazide beta-glucuronidase (7BHGLZ_GLCAASE)
   7-beta-OH-gliclazide-glucuronide + H2O → 7-beta-OH-gliclazide + D-glucuronate  (cytosol)
   Genes: 1240761.3.377_56.peg

28. 7-hydroxy-Efavirenz Glucuronide beta-glucuronidase (7OH_EFV_GLC_GLCAASE)
   7-hydroxy-Efavirenz Glucuronide + H2O → 7-hydroxy-Efavirenz + D-glucuronate + H+  (cytosol)
   Genes: 1240761.3.377_56.peg

29. 8 14-Dihydroxyefavirenz Glucuronide beta-glucuronidase (814DIOH_EFV_GLC_GLCAASE)
   8,14-Dihydroxyefavirenz Glucuronide + H2O → 8,14-Dihydroxyefavirenz + D-glucuronate + H+  (cytosol)
   Genes: 1240761.3.377_56.peg

30. 8-hydroxy-Efavirenz Glucuronide beta-glucuronidase (8OH_EFV_GLC_GLCAASE)
   8-hydroxy-Efavirenz Glucuronide + H2O → 8-hydroxy-Efavirenz + D-glucuronate + H+  (cytosol)
   Genes: 1240761.3.377_56.peg

31. 5-aminosalicylic acid acetylation (AC5ASAc)
   5-Aminosalicylic Acid (Mesalamine) + Acetyl-CoA → N-Acetyl-5-Aminosalicylic Acid + CoA  (cytosol)
   Genes: 1240761.3.189_48.peg

32. Acetaminophen glucuronide beta-glucuronidase (ACMPGLU_GLCAASE)
   Acetaminophen glucuronide + H2O → acetaminophen/ paracetamol + D-glucuronate  (cytosol)
   Genes: 1240761.3.377_56.peg

33. Acetaminophen Glucuronide beta-glucuronidase (ACMP_GLC_GLCAASE)
   Acetaminophen Glucuronide + H2O → acetaminophen/ paracetamol + D-glucuronate  (cytosol)
   Genes: 1240761.3.377_56.peg

34. Acetyl 4-Aminobenzoylglycine Glucuronide beta-glucuronidase (AC_AMN_B_GLY_GLC_GLCAASE)
   Acetyl 4-Aminobenzoylglycine Glucuronide + H2O → Acetyl 4-Aminobenzoylglycine + D-glucuronate  (cytosol)
   Genes: 1240761.3.377_56.peg

35. Glycerone Phosphate Phosphohydrolase (Fostamatinib), periplasmatic (ALKP_R788epp)
   O2 [periplasm] + R788 (Fostamatinib) [periplasm] → CO2 [periplasm] + H+ [cytosol] + phosphate [cytosol] + R406 [periplasm]

36. 4-Hydroxyalprazolam Glucuronide beta-glucuronidase (ALPZ_4OH_GLC_GLCAASE)
   4-Hydroxyalprazolam Glucuronide + H2O → 4-Hydroxyalprazolam + D-glucuronate  (cytosol)
   Genes: 1240761.3.377_56.peg

37. Alpha-Hydroxyalprazolam Glucuronide beta-glucuronidase (ALPZ_AOH_GLC_GLCAASE)
   Alpha-Hydroxyalprazolam Glucuronide + H2O → Alpha-Hydroxyalprazolam + D-glucuronate  (cytosol)
   Genes: 1240761.3.377_56.peg

38. Desmethylalfentanil Glucuronide (AM14 Glucuronide) beta-glucuronidase (AM14_GLC_GLCAASE)
   Desmethylalfentanil Glucuronide (AM14 Glucuronide) + H2O → Desmethylalfentanil (AM14) + D-glucuronate + H+  (cytosol)
   Genes: 1240761.3.377_56.peg

39. AM1c-glucuronide (cyclosporine) beta-glucuronidase (AM1CGLC_GLCAASE)
   AM1c-glucuronide (cyclosporine) + H2O → AM1c (cyclosporine) + D-glucuronate  (cytosol)
   Genes: 1240761.3.377_56.peg

40. N-(4-Hydroxyphenyl)Propanamide Glucuronide (AM5 Glucuronide) beta-glucuronidase (AM5_GLC_GLCAASE)
   N-(4-Hydroxyphenyl)Propanamide Glucuronide (AM5 Glucuronide) + H2O → N-(4-Hydroxyphenyl)Propanamide (AM5) + D-glucuronate + H+  (cytosol)
   Genes: 1240761.3.377_56.peg

41. Desmethylnoralfentanil Glucuronide (AM6 Glucuronide) beta-glucuronidase (AM6_GLC_GLCAASE)
   Desmethylnoralfentanil Glucuronide (AM6 Glucuronide) + H2O → Desmethylnoralfentanil (AM6) + D-glucuronate + H+  (cytosol)
   Genes: 1240761.3.377_56.peg

42. Carboxylamiodarone Glucuronide (M19) beta-glucuronidase (AMIO_C_GLC_GLCAASE)
   Carboxylamiodarone Glucuronide (M19) + H2O → Carboxylamiodarone (M12) + D-glucuronate + H+  (cytosol)
   Genes: 1240761.3.377_56.peg

43. Amiodarone Glucuronide (M16) beta-glucuronidase (AMIO_GLC_GLCAASE)
   Amiodarone Glucuronide (M16) + H2O → Amiodarone + D-glucuronate + H+  (cytosol)
   Genes: 1240761.3.377_56.peg

44. Amantadine M6 Glucuronide beta-glucuronidase (AMNTD_M6_GLC_GLCAASE)
   Amantadine M6 Glucuronide + H2O → Oxidation Product Of M3 M6 + D-glucuronate  (cytosol)
   Genes: 1240761.3.377_56.peg

45. 4-Aminobenzoylglycine Glucuronide beta-glucuronidase (AMN_B_GLY_GLC_GLCAASE)
   4-Aminobenzoylglycine Glucuronide + H2O → 4-Aminobenzoylglycine + D-glucuronate  (cytosol)
   Genes: 1240761.3.377_56.peg

46. atorvastatin-acyl-glucuronide / G2 beta-glucuronidase (ATVACYLGLUC_GLCAASE)
   atorvastatin-acyl-glucuronide / G2 → atorvastatin-lactone + D-glucuronate  (cytosol)
   Genes: 1240761.3.377_56.peg

47. atorvastatin-ether-glucuronide -G1 beta-glucuronidase (ATVETHGLUC_GLCAASE)
   atorvastatin-ether-glucuronide -G1 + 2 H2O → atorvastatin-acid + 2 D-glucuronate  (cytosol)
   Genes: 1240761.3.377_56.peg

48. atorvastatin-lactone-ether-glucuronide / G3 beta-glucuronidase (ATVLACGLUC_GLCAASE)
   atorvastatin-lactone-ether-glucuronide / G3 + H2O → atorvastatin-lactone + D-glucuronate  (cytosol)
   Genes: 1240761.3.377_56.peg

49. Bis-(P-Hydroxy-Phenyl)-Pyridyl-2-Methane Glucuronide beta-glucuronidase (BHPM_GLC_GLCAASE)
   Bis-(P-Hydroxy-Phenyl)-Pyridyl-2-Methane Glucuronide + H2O → (Bis-(P-Hydroxyphenyl)-Pyridyl-2-Methane + D-glucuronate + H+  (cytosol)
   Genes: 1240761.3.377_56.peg

50. BILR M10 beta-glucuronidase (BILR_M10_GLCAASE)
   BILR M10 + H2O → BILR 355 + D-glucuronate + H+  (cytosol)
   Genes: 1240761.3.377_56.peg

51. BILR M12 beta-glucuronidase (BILR_M12_GLCAASE)
   BILR M12 + H2O → BILR M7 + D-glucuronate + H+  (cytosol)
   Genes: 1240761.3.377_56.peg

52. BILR M15 beta-glucuronidase (BILR_M15_GLCAASE)
   BILR M15 + H2O → BILR M14 + D-glucuronate + H+  (cytosol)
   Genes: 1240761.3.377_56.peg

53. BILR M16 beta-glucuronidase (BILR_M16_GLCAASE)
   BILR M16 + H2O → BILR 355 + D-glucuronate + H+  (cytosol)
   Genes: 1240761.3.377_56.peg

54. Bosentan Glucuronide beta-glucuronidase (BSN_GLC_GLCAASE)
   Bosentan Glucuronide + H2O → Bosentan + D-glucuronate + H+  (cytosol)
   Genes: 1240761.3.377_56.peg

55. Benzoic Acid Glucuronide beta-glucuronidase (BZ_GLC_GLCAASE)
   Benzoic Acid Glucuronide + H2O → benzoate + D-glucuronate + H+  (cytosol)
   Genes: 1240761.3.377_56.peg

56. Chloramphenicol Microbiota nitroreduction, periplasmatic (CAP_NRepp)
   Chloramphenicol [periplasm] + H+ [cytosol] + NADPH [cytosol] ⇌ H2O [cytosol] + NADP+ [cytosol] + Nitrosochloramphenicol [periplasm]

57. S-carboxy ibuprofen beta-glucuronidase (CARIBUP_S_GLCAASE)
   S-carboxy ibuprofen glucuronide + H2O → S-carboxy ibuprofen + D-glucuronate + H+  (cytosol)
   Genes: 1240761.3.377_56.peg

58. Carbamazepine Glucuronide beta-glucuronidase (CBZ_GLC_GLCAASE)
   Carbamazepine Glucuronide + H2O → Carbamazepine + D-glucuronate  (cytosol)
   Genes: 1240761.3.377_56.peg

59. Cytochrome Cbb3 oxidase (Ubiquinol), periplasmatic (CCOuqpp)
   4 H+ [cytosol] + 0.5 O2 [cytosol] + Ubiquinol-8 [cytosol] → H2O [cytosol] + 4 H+ [periplasm] + Ubiquinone-8 [cytosol]

60. CD6168 Glucuronide beta-glucuronidase (CD6168_GLC_GLCAASE)
   CD6168 Glucuronide + H2O → CD6168 + D-glucuronate + 2 H+  (cytosol)
   Genes: 1240761.3.377_56.peg

61. Chloramphenicol 3-Glucuronide beta-glucuronidase (CHLPHNCL_GLC_GLCAASE)
   Chloramphenicol 3-Glucuronide + H2O → Chloramphenicol + D-glucuronate  (cytosol)
   Genes: 1240761.3.377_56.peg

62. Carboxycelecoxib Glucuronide beta-glucuronidase (CLCXB_C_GLC_GLCAASE)
   Carboxycelecoxib Glucuronide + H2O → Carboxycelecoxib + D-glucuronate + H+  (cytosol)
   Genes: 1240761.3.377_56.peg

63. Celecoxib Glucuronide beta-glucuronidase (CLCXB_GLC_GLCAASE)
   Celecoxib Glucuronide + H2O → Celecoxib + D-glucuronate  (cytosol)
   Genes: 1240761.3.377_56.peg

64. Clopidogrel Acyl-Beta-D-Glucuronide beta-glucuronidase (CLOBI_GLC_GLCAASE)
   Clopidogrel Acyl-Beta-D-Glucuronide + H2O → Clopidogrel Carboxylic Acid + D-glucuronate  (cytosol)
   Genes: 1240761.3.377_56.peg

65. cerivastatin-M1-glucuronide beta-glucuronidase (CVM1GLUC_GLCAASE)
   cerivastatin-M1-glucuronide + H2O → cerivastatin-M1 + D-glucuronate  (cytosol)
   Genes: 1240761.3.377_56.peg

66. cerivastatin-M23-glucuronide beta-glucuronidase (CVM23GLUC_GLCAASE)
   cerivastatin-M23-glucuronide + H2O → cerivastatin-M23 + D-glucuronate  (cytosol)
   Genes: 1240761.3.377_56.peg

67. Clonazepam Microbiota nitroreduction, periplasmatic (CZP_NRepp)
   Clonazepam [periplasm] + 3 H+ [cytosol] + 3 NADPH [cytosol] ⇌ 7-Aminoclonazepam [periplasm] + 2 H2O [cytosol] + 3 NADP+ [cytosol]

68. Deaminated Amiodarone Glucuronide (M14) beta-glucuronidase (DAA_GLC_GLCAASE)
   Deaminated Amiodarone Glucuronide (M14) + H2O → Deaminated Amiodarone (M5) + D-glucuronate  (cytosol)
   Genes: 1240761.3.377_56.peg

69. Diclofenac Acyl Glucuronide beta-glucuronidase (DCF_GLC_GLCAASE)
   Diclofenac Acyl Glucuronide + H2O → Diclofenac + D-glucuronate + H+  (cytosol)
   Genes: 1240761.3.377_56.peg

70. Di-N-Desethylamiodarone Glucuronide Conjugate (DDEA_Glc) beta-glucuronidase (DDEA_GLC_GLCAASE)
   Di-N-Desethylamiodarone Glucuronide Conjugate (DDEA_Glc) + H2O → Di-N-Desethylamiodarone (DDEA) + D-glucuronate  (cytosol)
   Genes: 1240761.3.377_56.peg

71. Desmethylastemozole Glucuronide beta-glucuronidase (DES_ASTZL_GLC_GLCAASE)
   Desmethylastemozole Glucuronide + H2O → Desmethylastemizole + D-glucuronate  (cytosol)
   Genes: 1240761.3.377_56.peg

72. Digoxin 16-Glucuronide beta-glucuronidase (DIGOXIN_GLC_GLCAASE)
   Digoxin 16-Glucuronide + H2O → Digoxin + D-glucuronate + H+  (cytosol)
   Genes: 1240761.3.377_56.peg

73. Deleobuvir Glucuronide beta-glucuronidase (DLB_GLC_GLCAASE)
   Deleobuvir Glucuronide + H2O → Deleobuvir + D-glucuronate + 2 H+  (cytosol)
   Genes: 1240761.3.377_56.peg

74. Donepezil Metabolite M11 beta-glucuronidase (DNPZ_M11_GLCAASE)
   Donepezil Metabolite M11 + H2O → 6-O-Desmethyldonepezil + D-glucuronate  (cytosol)
   Genes: 1240761.3.377_56.peg

75. Donepezil Metabolite M12 beta-glucuronidase (DNPZ_M12_GLCAASE)
   Donepezil Metabolite M12 + H2O → 5-O-Desmethyl Donepezil + D-glucuronate  (cytosol)
   Genes: 1240761.3.377_56.peg

76. Donepezil Metabolite M13 beta-glucuronidase (DNPZ_M13_GLCAASE)
   Donepezil Metabolite M13 + H2O → Donepezil Metabolite M9 + D-glucuronate  (cytosol)
   Genes: 1240761.3.377_56.peg

77. Donepezil Metabolite M14 beta-glucuronidase (DNPZ_M14_GLCAASE)
   Donepezil Metabolite M14 + H2O → Donepezil Metabolite M9 + D-glucuronate  (cytosol)
   Genes: 1240761.3.377_56.peg

78. Etravarine Dihydroxylated Glucuronide beta-glucuronidase (DOH_ETR_GLC_GLCAASE)
   Etravarine Dihydroxylated Glucuronide + H2O → Etravarine Dihydroxylated (M4, M5, M6) + D-glucuronate + H+  (cytosol)
   Genes: 1240761.3.377_56.peg

79. Dihydroxyvoriconazole Glucuronide beta-glucuronidase (DOH_VCZ_GLC_GLCAASE)
   Dihydroxyvoriconazole Glucuronide + H2O → Dihydroxyvoriconazole + D-glucuronate + H+  (cytosol)
   Genes: 1240761.3.377_56.peg

80. Dextrorphan O-Glucuronide beta-glucuronidase (DXO_GLC_GLCAASE)
   Dextrorphan O-Glucuronide + H2O → Dextrorphan + D-glucuronate + H+  (cytosol)
   Genes: 1240761.3.377_56.peg

81. Efavirenz Glucuronide beta-glucuronidase (EFV_GLC_GLCAASE)
   Efavirenz Glucuronide + H2O → Efavirenz + D-glucuronate + H+  (cytosol)
   Genes: 1240761.3.377_56.peg

82. Eltrombopag Glucuronide (M2) beta-glucuronidase (ELTR_GLC_GLCAASE)
   Eltrombopag Glucuronide (M2) + H2O → Eltrombopag + D-glucuronate + H+  (cytosol)
   Genes: 1240761.3.377_56.peg

83. Eltrombopag M4 (Glucuronide Conjugate) beta-glucuronidase (ELTR_M4_GLCAASE)
   Eltrombopag M4 (Glucuronide Conjugate) + H2O → D-glucuronate + H+ + Sb_Y (Intermediate Of M4)  (cytosol)
   Genes: 1240761.3.377_56.peg

84. Estradiol-17-glucuronide beta-glucuronidase (ESTRADIOLGLC_GLCAASE)
   17beta-estradiol 3-glucosiduronic acid + H2O → Estradiol c + D-glucuronate + H+  (cytosol)
   Genes: 1240761.3.377_56.peg

85. Estriol-16-glucuronide beta-glucuronidase (ESTRIOLGLC_GLCAASE)
   16-Glucuronide-estriol + H2O → Estriol c + D-glucuronate + H+  (cytosol)
   Genes: 1240761.3.377_56.peg

86. Estrone-3-glucuronide beta-glucuronidase (ESTRONEGLC_GLCAASE)
   estrone 3-glucosiduronic acid + H2O → Estrone cytosol + D-glucuronate + H+  (cytosol)
   Genes: 1240761.3.377_56.peg

87. Ezetimibe Glucuronide beta-glucuronidase (EZTMB_GLC_GLCAASE)
   Ezetimibe Glucuronide + H2O → Ezetimibe + D-glucuronate  (cytosol)
   Genes: 1240761.3.377_56.peg

88. Cytosine Deaminase (5-Fluorocytosine) (FCSND)
   5-Fluorocytosine + H2O + H+ → 5-Fluorouracil + Ammonium  (cytosol)
   Genes: 1240761.3.4038.peg

89. Cytosine Deaminase (5-Fluorocytosine), periplasmatic (FCSNDepp)
   5-Fluorocytosine + H2O + H+ → 5-Fluorouracil + Ammonium  (periplasm)

90. fluvstatin-glucuronide beta-glucuronidase (FVSGLUC_GLCAASE)
   fluvstatin-glucuronide + H2O → fluvastatin + D-glucuronate  (cytosol)
   Genes: 1240761.3.377_56.peg

91. des-isopropyl-dihydro-fluvastatin-tetranor-glucuronide beta-glucuronidase (FVSTETGLU_GLCAASE)
   des-isopropyl-dihydro-fluvastatin-tetranor-glucuronide + H2O → des-isopropyl-dihydro-fluvastatin-tetranor + D-glucuronate  (cytosol)
   Genes: 1240761.3.377_56.peg

92. Galantamine Glucuronide beta-glucuronidase (GLTMN_GLC_GLCAASE)
   Galantamine Glucuronide + H2O → D-glucuronate + Galantamine  (cytosol)
   Genes: 1240761.3.377_56.peg

93. Gemfibrozil 1-O-Beta-Glucuronide beta-glucuronidase (GMFL_GLC_GLCAASE)
   Gemfibrozil 1-O-Beta-Glucuronide + H2O → D-glucuronate + Gemfibrozil + H+  (cytosol)
   Genes: 1240761.3.377_56.peg

94. M3 Glucuronide beta-glucuronidase (GMFL_MIII_GLC_GLCAASE)
   M3 Glucuronide + H2O → D-glucuronate + Gemfibrozil M3 (Benzoic Acid Metabolite) + H+  (cytosol)
   Genes: 1240761.3.377_56.peg

95. M2 Glucuronide beta-glucuronidase (GMFL_MII_GLC_GLCAASE)
   M2 Glucuronide + H2O → D-glucuronate + Gemfibrozil M2 (Benzyl Alcohol Metabolite) + H+  (cytosol)
   Genes: 1240761.3.377_56.peg

96. M1 Glucuronide beta-glucuronidase (GMFL_MI_GLC_GLCAASE)
   M1 Glucuronide + H2O → D-glucuronate + Gemfibrozil M1 (4-Ring Hydroxylated Metabolite) + H+  (cytosol)
   Genes: 1240761.3.377_56.peg

97. glucuronide-thiomethyl-acetaminophen conjugate beta-glucuronidase (GTACMP_GLCAASE)
   glucuronide-thiomethyl-acetaminophen conjugate + H2O → D-glucuronate + thiomethyl-conjugate-acetaminophen  (cytosol)
   Genes: 1240761.3.377_56.peg

98. H+/K+ Gastric/Non-Gastric P-ATPase And ABC ATPase, periplasmatic (HKtpp), EC 3.6.3.10, 3.6.3.12
   ATP [cytosol] + H2O [cytosol] + potassium [periplasm] → ADP [cytosol] + H+ [periplasm] + potassium [cytosol] + phosphate [cytosol]

99. Hesperetin 3 7-Diglucuronide beta-glucuronidase (HST_37_DIGLC_GLCAASE)
   H2O + Hesperetin 3,7-Diglucuronide → D-glucuronate + Hesperetin 7-O-Glucuronide (Aglycone Of Hesperidin)  (cytosol)
   Genes: 1240761.3.377_56.peg

100. Hesperetin 7-O-Glucuronide (Aglycone Of Hesperidin) beta-glucuronidase (HST_7_GLC_GLCAASE)
   H2O + Hesperetin 7-O-Glucuronide (Aglycone Of Hesperidin) → D-glucuronate + Hesperetin  (cytosol)
   Genes: 1240761.3.377_56.peg

101. Hesperetin 3 7-Diglucuronide beta-glucuronidase (HST_37_DIGLC_GLCAASE2)
   H2O + Hesperetin 3,7-Diglucuronide → D-glucuronate + Hesperetin 3-O-Glucuronide (Aglycone Of Hesperidin)  (cytosol)
   Genes: 1240761.3.377_56.peg

102. Hesperetin 3-O-Glucuronide (Aglycone Of Hesperidin) beta-glucuronidase (HST_3_GLC_GLCAASE)
   H2O + Hesperetin 3-O-Glucuronide (Aglycone Of Hesperidin) → D-glucuronate + Hesperetin  (cytosol)
   Genes: 1240761.3.377_56.peg

103. Hesperetin 3-O-Glucuronide 7-Sulfate beta-glucuronidase (HST_3GLC_7S_GLCAASE)
   H2O + Hesperetin 3-O-Glucuronide 7-Sulfate → D-glucuronate + H+ + Hesperetin 7-O-Sulfate  (cytosol)
   Genes: 1240761.3.377_56.peg

104. Hesperetin 7-O-Glucuronide 3-Sulfate beta-glucuronidase (HST_7GLC_3S_GLCAASE)
   H2O + Hesperetin 7-O-Glucuronide 3-Sulfate → D-glucuronate + H+ + Hesperetin 3-O-Sulfate  (cytosol)
   Genes: 1240761.3.377_56.peg

105. ibuprofen acyl glucuronide beta-glucuronidase (IBUPGLUC_GLCAASE)
   H2O + ibuprofen acyl glucuronide → D-glucuronate + H+ + ibuprofen-S  (cytosol)
   Genes: 1240761.3.377_56.peg

106. Indomethacin Glucuronide beta-glucuronidase (IMN_GLC_GLCAASE)
   H2O + Indomethacin Glucuronide → D-glucuronate + H+ + Indomethacin  (cytosol)
   Genes: 1240761.3.377_56.peg

107. Indanyl Glucuronide M1 beta-glucuronidase (INV_M1_GLCAASE)
   H2O + Indanyl Glucuronide M1 → D-glucuronate + H+ + Indinavir  (cytosol)
   Genes: 1240761.3.377_56.peg

108. 5-aminosalicylic acid acetylation (ISNZDAc)
   Acetyl-CoA + Isoniazid ⇌ N-Acetylisoniazid + CoA  (cytosol)
   Genes: 1240761.3.189_48.peg

109. Isosorbide 5-Mononitrate 2-Beta-D-Glucuronide beta-glucuronidase (ISOSORBIDE_5MN_GLC_GLCAASE)
   H2O + Isosorbide 5-Mononitrate 2-Beta-D-Glucuronide → D-glucuronate + Isosorbide 5-Mononitrate  (cytosol)
   Genes: 1240761.3.377_56.peg

110. Ketoprofen Glucuronide beta-glucuronidase (KPROFEN_GLC_GLCAASE)
   H2O + Ketoprofen Glucuronide → D-glucuronate + H+ + Ketoprofen (2-(3-Benzoylphenyl)Propionic Acid)  (cytosol)
   Genes: 1240761.3.377_56.peg

111. Losartan-N1-glucuronide beta-glucuronidase (LSTN1GLUC_GLCAASE)
   H2O + Losartan-N1-glucuronide → D-glucuronate + H+ + Losartan  (cytosol)
   Genes: 1240761.3.377_56.peg

112. Losartan-M4 (glucuronide derivative) beta-glucuronidase (LSTNM4_GLCAASE)
   H2O + Losartan-M4 (glucuronide derivative) → D-glucuronate + H+ + Losartan-E3174/ losartan-M6  (cytosol)
   Genes: 1240761.3.377_56.peg

113. Losartan-N2-glucuronide / Losartan-M7 beta-glucuronidase (LSTNM7_GLCAASE)
   H2O + Losartan-N2-glucuronide / Losartan-M7 → D-glucuronate + H+ + Losartan  (cytosol)
   Genes: 1240761.3.377_56.peg

114. Midazolam-glucuronide beta-glucuronidase (MDZGLC_GLCAASE)
   H2O + Midazolam-Glucuronide → D-glucuronate + H+ + Midazolam  (cytosol)
   Genes: 1240761.3.377_56.peg

115. Midazolam Glucuronide beta-glucuronidase (MDZ_GLC_GLCAASE)
   H2O + Midazolam Glucuronide → D-glucuronate + Midazolam  (cytosol)
   Genes: 1240761.3.377_56.peg

116. Misonidazole Glucuronide beta-glucuronidase (MISO_GLC_GLCAASE)
   H2O + Misonidazole Glucuronide → D-glucuronate + Misonidazole  (cytosol)
   Genes: 1240761.3.377_56.peg

117. Morphine 3-Glucuronide beta-glucuronidase (MRPHN_3GLC_GLCAASE)
   H2O + Morphine 3-Glucuronide → D-glucuronate + H+ + Morphine  (cytosol)
   Genes: 1240761.3.377_56.peg

118. Morphine 6-Glucuronide beta-glucuronidase (MRPHN_6GLC_GLCAASE)
   H2O + Morphine 6-Glucuronide → D-glucuronate + H+ + Morphine  (cytosol)
   Genes: 1240761.3.377_56.peg

119. Metronidazole Beta-D-Glucuronide beta-glucuronidase (MTZ_GLC_GLCAASE)
   H2O + Metronidazole Beta-D-Glucuronide → D-glucuronate + Metronidazole  (cytosol)
   Genes: 1240761.3.377_56.peg

120. Nisoldipine (M5) Glucuronide beta-glucuronidase (NSLDP_M5_GLC_GLCAASE)
   H2O + Nisoldipine (M5) Glucuronide → D-glucuronate + H+ + Nisoldipine (M5)  (cytosol)
   Genes: 1240761.3.377_56.peg

121. Norverapamil Glucuronide beta-glucuronidase (NVERP_GLC_GLCAASE)
   H2O + H+ + Norverapamil Glucuronide → D-glucuronate + Norverapamil  (cytosol)
   Genes: 1240761.3.377_56.peg

122. beta-glucuronidase reaction product export Norverapamil, periplasmatic (NVERPtepp)
   Norverapamil [cytosol] → Norverapamil [periplasm]

123. Nitrazepam Microbiota nitroreduction, periplasmatic (NZP_NRepp)
   3 H+ [periplasm] + 3 NADPH [cytosol] + Nitrazepam, Benzalin, Neozepam [periplasm] ⇌ 7-Amino Nitrozepam [periplasm] + 2 H2O [periplasm] + 3 NADP+ [cytosol]

124. N-Hydroxylated Phenacetin Glucuronide beta-glucuronidase (N_OH_PHTN_GLC_GLCAASE)
   N-Hydroxylated Phenacetin Glucuronide + H2O → N-Hydroxylated Phenacetin + D-glucuronate  (cytosol)
   Genes: 1240761.3.377_56.peg

125. O-Desmethylepigalantamine Glucuronide beta-glucuronidase (ODSM_EGLTMN_GLC_GLCAASE)
   H2O + O-Desmethylepigalantamine Glucuronide → D-glucuronate + O-Desmethylepigalantamine  (cytosol)
   Genes: 1240761.3.377_56.peg

126. O-Desmethylgalantamine Glucuronide beta-glucuronidase (ODSM_GLTMN_GLC_GLCAASE)
   H2O + O-Desmethylgalantamine Glucuronide → D-glucuronate + O-Desmethylgalantamine  (cytosol)
   Genes: 1240761.3.377_56.peg

127. Etravarine Monohydroxylated Glucuronide (M7) beta-glucuronidase (OH_ETR_GLC_GLCAASE)
   H2O + Etravarine Monohydroxylated Glucuronide (M7) → D-glucuronate + H+ + Etravarine Monohydroxylated (M1, M2, M3)  (cytosol)
   Genes: 1240761.3.377_56.peg

128. Phenobarbital O-Glucuronide beta-glucuronidase (OH_PBL_GLC_GLCAASE)
   H2O + Phenobarbital O-Glucuronide → D-glucuronate + P-Hydroxyphenobarbital  (cytosol)
   Genes: 1240761.3.377_56.peg

129. 3-(3-Hydroxyphenyl)Propionate Glucuronide beta-glucuronidase (PHPPA_GLC_GLCAASE)
   H2O + 3-(3-Hydroxyphenyl)Propionate Glucuronide → D-glucuronate + p-hydroxyphenylpropionic acid  (cytosol)
   Genes: 1240761.3.377_56.peg

130. Phenacetin Glucuronide beta-glucuronidase (PHTN_GLC_GLCAASE)
   H2O + Phenacetin Glucuronide → N-Hydroxylated Phenacetin + D-glucuronate  (cytosol)
   Genes: 1240761.3.377_56.peg

131. Probenecid Acyl Beta-D-Glucuronide beta-glucuronidase (PROB_GLC_GLCAASE)
   H2O + Probenecid Acyl Beta-D-Glucuronide → D-glucuronate + H+ + Probenecid  (cytosol)
   Genes: 1240761.3.377_56.peg

132. Prontosil Glucuronide beta-glucuronidase (PRONT_GLC_GLCAASE)
   H2O + Prontosil Glucuronide → D-glucuronate + Prontosil  (cytosol)
   Genes: 1240761.3.377_56.peg

133. Propranolol Glucuronide beta-glucuronidase (PROPL_GLC_GLCAASE)
   H2O + Propranolol Glucuronide → D-glucuronate + Propranolol  (cytosol)
   Genes: 1240761.3.377_56.peg

134. Paroxetine Mii Glucuronide beta-glucuronidase (PRX_MII_GLC_GLCAASE)
   H2O + Paroxetine Mii Glucuronide → D-glucuronate + H+ + Paroxetine Mii  (cytosol)
   Genes: 1240761.3.377_56.peg

135. Paroxetine Mi Glucuronide beta-glucuronidase (PRX_MI_GLC_GLCAASE)
   H2O + Paroxetine Mi Glucuronide → D-glucuronate + H+ + Paroxetine Mi  (cytosol)
   Genes: 1240761.3.377_56.peg

136. pitavastatin-glucuronide beta-glucuronidase (PTVSTGLUC_GLCAASE)
   2 H2O + pitavastatin-glucuronide → 2 D-glucuronate + 2 H+ + pitavastatin  (cytosol)
   Genes: 1240761.3.377_56.peg

137. pravastatin glucuronide beta-glucuronidase (PVSGLUC_GLCAASE)
   H2O + pravastatin glucuronide → D-glucuronate + pravastatin  (cytosol)
   Genes: 1240761.3.377_56.peg

138. Lactam N-Glucuronide Of R406 beta-glucuronidase (R406_GLC_GLCAASE)
   H2O + Lactam N-Glucuronide Of R406 → D-glucuronate + H+ + R406  (cytosol)
   Genes: 1240761.3.377_56.peg

139. Glucuronide R529 beta-glucuronidase (R529_GLC_GLCAASE)
   H2O + Glucuronide R529 → D-glucuronate + H+ + R529  (cytosol)
   Genes: 1240761.3.377_56.peg

140. Regorafenib-glucuronide beta-glucuronidase (REGFNB_GLC_GLCAASE)
   H2O + regorafenib-N-ß-glucuronide → D-glucuronate + H+ + Regorafenib  (cytosol)
   Genes: 1240761.3.377_56.peg

141. Repaglinide Acyl-Beta-D-Glucuronide beta-glucuronidase (REP_GLC_GLCAASE)
   H2O + Repaglinide Acyl-Beta-D-Glucuronide → D-glucuronate + H+ + Repaglinide  (cytosol)
   Genes: 1240761.3.377_56.peg

142. SKF 104557 Carbamyl Glucuronide beta-glucuronidase (RPN_104557_CB_GLC_GLCAASE)
   H2O + SKF 104557 Carbamyl Glucuronide → CO2 + D-glucuronate + H+ + SKF 104557 (N-Despropyl Ropinirole)  (cytosol)
   Genes: 1240761.3.377_56.peg

143. SKF 96990 Glucuronide beta-glucuronidase (RPN_96990_GLC_GLCAASE)
   H2O + SKF 96990 Glucuronide → D-glucuronate + SKF 96990  (cytosol)
   Genes: 1240761.3.377_56.peg

144. SKF 89124 Glucuronide beta-glucuronidase (RPN_OH_GLC_GLCAASE)
   H2O + SKF 89124 Glucuronide → D-glucuronate + Hydroxy Ropinirole  (cytosol)
   Genes: 1240761.3.377_56.peg

145. rosuvastatin-glucuronide beta-glucuronidase (RSVGLUC_GLCAASE)
   2 H2O + rosuvastatin-glucuronide → 2 D-glucuronate + 2 H+ + rosuvastatin  (cytosol)
   Genes: 1240761.3.377_56.peg

146. R-6-Hydroxywarfarin Glucuronate beta-glucuronidase (R_6OH_WARF_GLC_GLCAASE)
   R-6-Hydroxywarfarin Glucuronate + H2O → R-6-Hydroxywarfarin + D-glucuronate + 2 H+  (cytosol)
   Genes: 1240761.3.377_56.peg

147. R-7-Hydroxy Warfarin Glucuronate beta-glucuronidase (R_7OH_WARF_GLC_GLCAASE)
   R-7-Hydroxy Warfarin Glucuronate + H2O → R-7-Hydroxywarfarin + D-glucuronate + 2 H+  (cytosol)
   Genes: 1240761.3.377_56.peg

148. R-8-Hydroxywarfarin Glucuronate beta-glucuronidase (R_8OH_WARF_GLC_GLCAASE)
   R-8-Hydroxywarfarin Glucuronate + H2O → R-8-Hydroxywarfarin + D-glucuronate + 2 H+  (cytosol)
   Genes: 1240761.3.377_56.peg

149. SCH 488128 beta-glucuronidase (SCH_488128_GLCAASE)
   H2O + SCH 488128 → Ezetimibe + D-glucuronate  (cytosol)
   Genes: 1240761.3.377_56.peg

150. SCH 57871 Glucuronide beta-glucuronidase (SCH_57871_GLC_GLCAASE)
   H2O + SCH 57871 Glucuronide → D-glucuronate + SCH 57871  (cytosol)
   Genes: 1240761.3.377_56.peg

151. Selenate reductase (2-demethylmenaquinone), periplasmatic (SELRdmqpp)
   2-Demethylmenaquinol 8 [cytosol] + selenate [periplasm] → 2-Demethylmenaquinone 8 [cytosol] + H2O [periplasm] + selenite [periplasm]

152. Selenate reductase (Menaquinol), periplasmatic (SELRmqpp)
   Menaquinol 8 [cytosol] + selenate [periplasm] → H2O [periplasm] + Menaquinone 8 [cytosol] + selenite [periplasm]

153. Nw 1689 Acyl Glucuronide beta-glucuronidase (SFND_1689_GLC_GLCAASE)
   H2O + Nw 1689 Acyl Glucuronide → D-glucuronate + H+ + Nw 1689 (N-Dealkylated Safinamide)  (cytosol)
   Genes: 1240761.3.377_56.peg

154. Sulfathiazole Glucuronide beta-glucuronidase (SFTZ_GLC_GLCAASE)
   H2O + Sulfathiazole Glucuronide → D-glucuronate + Sulfathiazole  (cytosol)
   Genes: 1240761.3.377_56.peg

155. simvastatin-acyl-glucuronide beta-glucuronidase (SIMVGLUC_GLCAASE)
   H2O + simvastatin-acyl-glucuronide → D-glucuronate + H+ + simvastatin dihydroxy acid form  (cytosol)
   Genes: 1240761.3.377_56.peg

156. 2-Sulfamoylacetylphenol Glucuronide beta-glucuronidase (SMAP_GLC_GLCAASE)
   H2O + 2-Sulfamoylacetylphenol Glucuronide → D-glucuronate + H+ + 2-Sulfamoylacetylphenol  (cytosol)
   Genes: 1240761.3.377_56.peg

157. SN38 glucuronide beta-glucuronidase (SN38G_GLCAASE)
   H2O + SN38 glucuronide → D-glucuronate + H+ + SN-38  (cytosol)
   Genes: 1240761.3.377_56.peg

158. Sulfinpyrazone Glucuronide beta-glucuronidase (SPZ_GLC_GLCAASE)
   H2O + Sulfinpyrazone Glucuronide → D-glucuronate + Sulfinpyrazone  (cytosol)
   Genes: 1240761.3.377_56.peg

159. Sulfinpyrazone Sulfone Glucuronide beta-glucuronidase (SPZ_SFN_GLC_GLCAASE)
   H2O + Sulfinpyrazone Sulfone Glucuronide → D-glucuronate + Sulfinpyrazone Sulfone  (cytosol)
   Genes: 1240761.3.377_56.peg

160. Sitagliptin M3 (Ether Glucuronide Conjugate Of A Hydroxylated Derivative) beta-glucuronidase (STG_M3_GLCAASE)
   H2O + Sitagliptin M3 (Ether Glucuronide Conjugate Of A Hydroxylated Derivative) → D-glucuronate + Sitagliptin  (cytosol)
   Genes: 1240761.3.377_56.peg

161. Sitagliptin M4 (N-Carbomyl Glucuronide Conjugate) beta-glucuronidase (STG_M4_GLCAASE)
   H2O + H+ + Sitagliptin M4 (N-Carbomyl Glucuronide Conjugate) → CO2 + D-glucuronate + Sitagliptin  (cytosol)
   Genes: 1240761.3.377_56.peg

162. S-4-Hydroxywarfarin Glucuronate beta-glucuronidase (S_4OH_WARF_GLC_GLCAASE)
   S-4-Hydroxywarfarin Glucuronate + H2O → S-4-Hydroxywarfarin + D-glucuronate + 2 H+  (cytosol)
   Genes: 1240761.3.377_56.peg

163. S-6-Hydroxywarfarin Glucuronate beta-glucuronidase (S_6OH_WARF_GLC_GLCAASE)
   S-6-Hydroxywarfarin Glucuronate + H2O → S-6-Hydroxywarfarin + D-glucuronate + 2 H+  (cytosol)
   Genes: 1240761.3.377_56.peg

164. N-(2-Methyl-3-Chlorophenyl)-Anthranilic Acid beta-glucuronidase (TAT_GLCAASE)
   H2O + N-(2-Methyl-3-Chlorophenyl)-Anthranilic Acid → D-glucuronate + H+ + Tolfenamic Acid  (cytosol)
   Genes: 1240761.3.377_56.peg

165. Troglitazone Glucuronide beta-glucuronidase (TGZ_GLC_GLCAASE)
   H2O + Troglitazone Glucuronide → D-glucuronate + Troglitazone  (cytosol)
   Genes: 1240761.3.377_56.peg

166. NAD(P) transhydrogenase, periplasmatic (THD2pp), EC 1.6.1.1
   2 H+ [periplasm] + NADH [cytosol] + NADP+ [cytosol] → 2 H+ [cytosol] + NAD+ [cytosol] + NADPH [cytosol]

167. N-(2-Hydroxymethyl-3-Chlorophenyl)-Anthranilic Acid beta-glucuronidase (TLF_A_M1_GLCAASE)
   H2O + N-(2-Hydroxymethyl-3-Chlorophenyl)-Anthranilic Acid → D-glucuronate + H+ + Tolfenamic Acid 2  (cytosol)
   Genes: 1240761.3.377_56.peg

168. N-(2-Hydroxymethyl-3-Chloro-4-Hydroxyphenyl)-Anthranilic Acid beta-glucuronidase (TLF_A_M2_GLCAASE)
   H2O + N-(2-Hydroxymethyl-3-Chloro-4-Hydroxyphenyl)-Anthranilic Acid → D-glucuronate + H+ + Tolfenamic Acid 2A  (cytosol)
   Genes: 1240761.3.377_56.peg

169. N-(2-Formyl-3-Chlorophenyl) Anthranilic Acid beta-glucuronidase (TLF_A_M3_GLCAASE)
   H2O + N-(2-Formyl-3-Chlorophenyl) Anthranilic Acid → D-glucuronate + H+ + Tolfenamic Acid 3  (cytosol)
   Genes: 1240761.3.377_56.peg

170. Tolfenamic Acid M4A beta-glucuronidase (TLF_A_M4A_GLCAASE)
   H2O + Tolfenamic Acid M4A → D-glucuronate + H+ + Tolfenamic Acid 1A  (cytosol)
   Genes: 1240761.3.377_56.peg

171. N-(2-Methyl-3- Chloro-4-Hydroxyphenyl)-Anthranilic Acid beta-glucuronidase (TLF_A_M4_GLCAASE)
   H2O + N-(2-Methyl-3- Chloro-4-Hydroxyphenyl)-Anthranilic Acid → D-glucuronate + H+ + Tolfenamic Acid 1A  (cytosol)
   Genes: 1240761.3.377_56.peg

172. Tolfenamic Acid M5A beta-glucuronidase (TLF_A_M5A_GLCAASE)
   H2O + Tolfenamic Acid M5A → D-glucuronate + Tolfenamic Acid 1B  (cytosol)
   Genes: 1240761.3.377_56.peg

173. Tolfenamic Acid M5B beta-glucuronidase (TLF_A_M5B_GLCAASE)
   H2O + Tolfenamic Acid M5B → D-glucuronate + N-(2-Methyl-3-Chloro-5-Hydroxyphenyl)-Anthranilic Acid  (cytosol)
   Genes: 1240761.3.377_56.peg

174. N-(2-Methyl-3-Chloro-5-Hydroxyphenyl)-Anthranilic Acid beta-glucuronidase (TLF_A_M5_GLCAASE)
   H2O + N-(2-Methyl-3-Chloro-5-Hydroxyphenyl)-Anthranilic Acid → D-glucuronate + H+ + Tolfenamic Acid 1B  (cytosol)
   Genes: 1240761.3.377_56.peg

175. N-(2-Carboxy-3-Chlorophenyl)-Anthranilic Acid beta-glucuronidase (TLF_A_M6_GLCAASE)
   H2O + N-(2-Carboxy-3-Chlorophenyl)-Anthranilic Acid → D-glucuronate + H+ + Tolfenamic Acid 4  (cytosol)
   Genes: 1240761.3.377_56.peg

176. N-(2-Methyl-3-Chloro-4-Metoxyphenyl)-Anthranilic Acid beta-glucuronidase (TLF_A_M9_GLCAASE)
   H2O + N-(2-Methyl-3-Chloro-4-Metoxyphenyl)-Anthranilic Acid → D-glucuronate + H+ + Tolfenamic Acid 1X  (cytosol)
   Genes: 1240761.3.377_56.peg

177. Telmisartan Glucuronide beta-glucuronidase (TLMS_GLC_GLCAASE)
   H2O + Telmisartan Glucuronide → D-glucuronate + H+ + Telmisartan  (cytosol)
   Genes: 1240761.3.377_56.peg

178. Tolcapone N-Acetyl Amino Glucuronide beta-glucuronidase (TOLCP_AC_GLC_GLCAASE)
   H2O + Tolcapone N-Acetyl Amino Glucuronide → D-glucuronate + Tolcapone N-Acetyl Amino Metabolite  (cytosol)
   Genes: 1240761.3.377_56.peg

179. Tolcapone Amine Glucuronide beta-glucuronidase (TOLCP_AM_GLC_GLCAASE)
   H2O + Tolcapone Amine Glucuronide → D-glucuronate + Tolcapone Amine Derivative  (cytosol)
   Genes: 1240761.3.377_56.peg

180. Tolcapone 3-Beta-D-Glucuronide beta-glucuronidase (TOLCP_GLC_GLCAASE)
   H2O + Tolcapone 3-Beta-D-Glucuronide → D-glucuronate + Tolcapone  (cytosol)
   Genes: 1240761.3.377_56.peg

181. Tempol 1-O-Glucuronide And 4-O-Glucoside beta-glucuronidase (TPNO_1GLC_4G_GLCAASE)
   H2O + Tempol 1-O-Glucuronide And 4-O-Glucoside → D-glucuronate + H+ + Tempol 4-O-Glucoside  (cytosol)
   Genes: 1240761.3.377_56.peg

182. Tempol 4-O-Glucuronide beta-glucuronidase (TPNO_4GLC_GLCAASE)
   H2O + Tempol 4-O-Glucuronide → D-glucuronate + H+ + Tempol Hydroxylamine  (cytosol)
   Genes: 1240761.3.377_56.peg

183. thiomethyl-sulphoxide-acetaminophen-glucuronide beta-glucuronidase (TSACMGLUC_GLCAASE)
   H2O + thiomethyl-sulphoxide-acetaminophen-glucuronide → D-glucuronate + thiomethyl-sulphoxide-conjugate-acetaminophen  (cytosol)
   Genes: 1240761.3.377_56.peg

184. Eltrombopag M3 (Glucuronide Conjugate) beta-glucuronidase (ELTR_M3_GLCAASE)
   2 S-Adenosyl-L-homocysteine + Eltrombopag M3 (Glucuronide Conjugate) + 4 H+ + 2 NADH → 2 S-Adenosyl-L-methionine + D-glucuronate + 2 NAD+ + Sb-611855 (Intermediate Of M3)  (cytosol)
   Genes: 1240761.3.377_56.peg

185. glucuronide-conjugate of 3-methoxy-acetaminophen beta-glucuronidase (GLC3MEACP_GLCAASE)
   S-Adenosyl-L-methionine + glucuronide-conjugate of 3-methoxy-acetaminophen + H2O → 3-methoxy-acetaminophen + S-Adenosyl-L-homocysteine + D-glucuronate + H+  (cytosol)
   Genes: 1240761.3.377_56.peg